Water-water cycle in an organism or community that the file does not name (part 15 of 43)
Subsystem of Model Exported from COBRA Toolbox (emilpaulitz/PCM), a genome-scale metabolic model of an organism or community that the file does not name. It holds 1219 reactions and 68 genes.

591. photosystem II (PSII_h_EXP_124), EC 1.10.3.9
   2 H2O, water [chloroplast] + 4 H+, proton [chloroplast] + 4 Photon [chloroplast] + 2 Plastoquinone-9 [chloroplast] + 0.00586738 prot_G00210 [chloroplast] + 0.00847227 prot_G00221 [chloroplast] + 0.0043989 prot_G00256 [chloroplast] + 0.00851752 prot_G00338 [chloroplast] + 0.00354605 prot_G00504 [chloroplast] + 0.00411388 prot_G00621 [chloroplast] + 0.00334461 prot_G00713 [chloroplast] + 0.00721216 prot_G01132 [chloroplast] + 0.0106338 prot_G01526 [chloroplast] + 0.0118793 prot_G01573 [chloroplast] + 0.0254697 prot_G01602 [chloroplast] + 0.00330264 prot_G01630 [chloroplast] + 0.0112498 prot_G01666 [chloroplast] + 0.0170967 prot_G01700 [chloroplast] + 0.0033811 prot_G01706 [chloroplast] + 0.00150243 prot_P56781 [chloroplast] + 0.0025454 prot_P56782 [chloroplast] + 0.00239724 prot_P56790 [chloroplast] + 0.00163125 prot_P60129 [chloroplast] + 0.00139477 prot_P61839 [chloroplast] + 0.00161446 prot_P62095 [chloroplast] + 0.00152104 prot_P62100 [chloroplast] + 0.00138054 prot_P62109 [chloroplast] + 0.00172321 prot_P62113 [chloroplast] => O2, oxygen [chloroplast] + 4 H+, proton [thylakoidLumen] + 2 Plastoquinol-9 [chloroplast]
   Genes: ATIshikawa_CG10200 and ATIshikawa_CG10250 and ATIshikawa_CG10300 and ATIshikawa_CG11170 and ATIshikawa_CG11180 and ATIshikawa_CG11350 and ATIshikawa_1G15610 and ATIshikawa_1G42930 and ATIshikawa_1G60460 and ATIshikawa_1G71010 and ATIshikawa_2G14360 and ATIshikawa_2G29790 and ATIshikawa_3G30240 and ATIshikawa_4G28850 and ATIshikawa_5G64990 and AtCg00070 and AtCg00080 and AtCg00220 and AtCg00300 and AtCg00550 and AtCg00560 and AtCg00570 and AtCg00690 and AtCg00700

592. photosystem II (PSII_h_EXP_125), EC 1.10.3.9
   2 H2O, water [chloroplast] + 4 H+, proton [chloroplast] + 4 Photon [chloroplast] + 2 Plastoquinone-9 [chloroplast] + 0.00586738 prot_G00210 [chloroplast] + 0.00847227 prot_G00221 [chloroplast] + 0.0043989 prot_G00256 [chloroplast] + 0.00851752 prot_G00338 [chloroplast] + 0.00354605 prot_G00504 [chloroplast] + 0.00411388 prot_G00621 [chloroplast] + 0.00334461 prot_G00713 [chloroplast] + 0.00721216 prot_G01132 [chloroplast] + 0.0106338 prot_G01526 [chloroplast] + 0.0118793 prot_G01573 [chloroplast] + 0.0033811 prot_G01624 [chloroplast] + 0.00330264 prot_G01630 [chloroplast] + 0.0254391 prot_G01638 [chloroplast] + 0.0112498 prot_G01666 [chloroplast] + 0.0170967 prot_G01700 [chloroplast] + 0.00150243 prot_P56781 [chloroplast] + 0.0025454 prot_P56782 [chloroplast] + 0.00239724 prot_P56790 [chloroplast] + 0.00163125 prot_P60129 [chloroplast] + 0.00139477 prot_P61839 [chloroplast] + 0.00161446 prot_P62095 [chloroplast] + 0.00152104 prot_P62100 [chloroplast] + 0.00138054 prot_P62109 [chloroplast] + 0.00172321 prot_P62113 [chloroplast] => O2, oxygen [chloroplast] + 4 H+, proton [thylakoidLumen] + 2 Plastoquinol-9 [chloroplast]
   Genes: ATIshikawa_CG10200 and ATIshikawa_CG10250 and ATIshikawa_CG10440 and ATIshikawa_CG11170 and ATIshikawa_CG11180 and ATIshikawa_CG11190 and ATIshikawa_1G15610 and ATIshikawa_1G42930 and ATIshikawa_1G60460 and ATIshikawa_1G71010 and ATIshikawa_2G14360 and ATIshikawa_2G29790 and ATIshikawa_3G30240 and ATIshikawa_4G28850 and ATIshikawa_5G64990 and AtCg00070 and AtCg00080 and AtCg00220 and AtCg00300 and AtCg00550 and AtCg00560 and AtCg00570 and AtCg00690 and AtCg00700

593. photosystem II (PSII_h_EXP_126), EC 1.10.3.9
   2 H2O, water [chloroplast] + 4 H+, proton [chloroplast] + 4 Photon [chloroplast] + 2 Plastoquinone-9 [chloroplast] + 0.00586738 prot_G00210 [chloroplast] + 0.00847227 prot_G00221 [chloroplast] + 0.0043989 prot_G00256 [chloroplast] + 0.00851752 prot_G00338 [chloroplast] + 0.00354605 prot_G00504 [chloroplast] + 0.00411388 prot_G00621 [chloroplast] + 0.00334461 prot_G00713 [chloroplast] + 0.00721216 prot_G01132 [chloroplast] + 0.0106338 prot_G01526 [chloroplast] + 0.0118793 prot_G01577 [chloroplast] + 0.0033811 prot_G01624 [chloroplast] + 0.00330264 prot_G01630 [chloroplast] + 0.0170967 prot_G01661 [chloroplast] + 0.0112498 prot_G01666 [chloroplast] + 0.0254697 prot_G01707 [chloroplast] + 0.00150243 prot_P56781 [chloroplast] + 0.0025454 prot_P56782 [chloroplast] + 0.00239724 prot_P56790 [chloroplast] + 0.00163125 prot_P60129 [chloroplast] + 0.00139477 prot_P61839 [chloroplast] + 0.00161446 prot_P62095 [chloroplast] + 0.00152104 prot_P62100 [chloroplast] + 0.00138054 prot_P62109 [chloroplast] + 0.00172321 prot_P62113 [chloroplast] => O2, oxygen [chloroplast] + 4 H+, proton [thylakoidLumen] + 2 Plastoquinol-9 [chloroplast]
   Genes: ATIshikawa_CG10010 and ATIshikawa_CG10200 and ATIshikawa_CG10510 and ATIshikawa_CG11170 and ATIshikawa_CG11190 and ATIshikawa_CG11340 and ATIshikawa_1G15610 and ATIshikawa_1G42930 and ATIshikawa_1G60460 and ATIshikawa_1G71010 and ATIshikawa_2G14360 and ATIshikawa_2G29790 and ATIshikawa_3G30240 and ATIshikawa_4G28850 and ATIshikawa_5G64990 and AtCg00070 and AtCg00080 and AtCg00220 and AtCg00300 and AtCg00550 and AtCg00560 and AtCg00570 and AtCg00690 and AtCg00700

594. photosystem II (PSII_h_EXP_127), EC 1.10.3.9
   2 H2O, water [chloroplast] + 4 H+, proton [chloroplast] + 4 Photon [chloroplast] + 2 Plastoquinone-9 [chloroplast] + 0.00586738 prot_G00210 [chloroplast] + 0.00847227 prot_G00221 [chloroplast] + 0.0043989 prot_G00256 [chloroplast] + 0.00851752 prot_G00338 [chloroplast] + 0.00354605 prot_G00504 [chloroplast] + 0.00411388 prot_G00621 [chloroplast] + 0.00334461 prot_G00713 [chloroplast] + 0.00721216 prot_G01132 [chloroplast] + 0.0106338 prot_G01526 [chloroplast] + 0.0118793 prot_G01577 [chloroplast] + 0.00330264 prot_G01630 [chloroplast] + 0.0112498 prot_G01666 [chloroplast] + 0.0170967 prot_G01700 [chloroplast] + 0.0033811 prot_G01706 [chloroplast] + 0.0254697 prot_G01707 [chloroplast] + 0.00150243 prot_P56781 [chloroplast] + 0.0025454 prot_P56782 [chloroplast] + 0.00239724 prot_P56790 [chloroplast] + 0.00163125 prot_P60129 [chloroplast] + 0.00139477 prot_P61839 [chloroplast] + 0.00161446 prot_P62095 [chloroplast] + 0.00152104 prot_P62100 [chloroplast] + 0.00138054 prot_P62109 [chloroplast] + 0.00172321 prot_P62113 [chloroplast] => O2, oxygen [chloroplast] + 4 H+, proton [thylakoidLumen] + 2 Plastoquinol-9 [chloroplast]
   Genes: ATIshikawa_CG10010 and ATIshikawa_CG10200 and ATIshikawa_CG10510 and ATIshikawa_CG11170 and ATIshikawa_CG11180 and ATIshikawa_CG11350 and ATIshikawa_1G15610 and ATIshikawa_1G42930 and ATIshikawa_1G60460 and ATIshikawa_1G71010 and ATIshikawa_2G14360 and ATIshikawa_2G29790 and ATIshikawa_3G30240 and ATIshikawa_4G28850 and ATIshikawa_5G64990 and AtCg00070 and AtCg00080 and AtCg00220 and AtCg00300 and AtCg00550 and AtCg00560 and AtCg00570 and AtCg00690 and AtCg00700

595. photosystem II (PSII_h_EXP_128), EC 1.10.3.9
   2 H2O, water [chloroplast] + 4 H+, proton [chloroplast] + 4 Photon [chloroplast] + 2 Plastoquinone-9 [chloroplast] + 0.00586738 prot_G00210 [chloroplast] + 0.00847227 prot_G00221 [chloroplast] + 0.0043989 prot_G00256 [chloroplast] + 0.00851752 prot_G00338 [chloroplast] + 0.00354605 prot_G00504 [chloroplast] + 0.00411388 prot_G00621 [chloroplast] + 0.00334461 prot_G00713 [chloroplast] + 0.00721216 prot_G01132 [chloroplast] + 0.0106338 prot_G01526 [chloroplast] + 0.0109669 prot_G01615 [chloroplast] + 0.00330264 prot_G01630 [chloroplast] + 0.0170967 prot_G01661 [chloroplast] + 0.0112498 prot_G01666 [chloroplast] + 0.0118793 prot_G01703 [chloroplast] + 0.0033811 prot_G01706 [chloroplast] + 0.00150243 prot_P56781 [chloroplast] + 0.0025454 prot_P56782 [chloroplast] + 0.00239724 prot_P56790 [chloroplast] + 0.00163125 prot_P60129 [chloroplast] + 0.00139477 prot_P61839 [chloroplast] + 0.00161446 prot_P62095 [chloroplast] + 0.00152104 prot_P62100 [chloroplast] + 0.00138054 prot_P62109 [chloroplast] + 0.00172321 prot_P62113 [chloroplast] => O2, oxygen [chloroplast] + 4 H+, proton [thylakoidLumen] + 2 Plastoquinol-9 [chloroplast]
   Genes: ATIshikawa_CG10140 and ATIshikawa_CG10200 and ATIshikawa_CG10210 and ATIshikawa_CG11170 and ATIshikawa_CG11340 and ATIshikawa_CG11350 and ATIshikawa_1G15610 and ATIshikawa_1G42930 and ATIshikawa_1G60460 and ATIshikawa_1G71010 and ATIshikawa_2G14360 and ATIshikawa_2G29790 and ATIshikawa_3G30240 and ATIshikawa_4G28850 and ATIshikawa_5G64990 and AtCg00070 and AtCg00080 and AtCg00220 and AtCg00300 and AtCg00550 and AtCg00560 and AtCg00570 and AtCg00690 and AtCg00700

596. photosystem II (PSII_h_EXP_129), EC 1.10.3.9
   2 H2O, water [chloroplast] + 4 H+, proton [chloroplast] + 4 Photon [chloroplast] + 2 Plastoquinone-9 [chloroplast] + 0.00586738 prot_G00210 [chloroplast] + 0.00847227 prot_G00221 [chloroplast] + 0.0043989 prot_G00256 [chloroplast] + 0.00851752 prot_G00338 [chloroplast] + 0.00354605 prot_G00504 [chloroplast] + 0.00411388 prot_G00621 [chloroplast] + 0.00334461 prot_G00713 [chloroplast] + 0.00721216 prot_G01132 [chloroplast] + 0.0106338 prot_G01526 [chloroplast] + 0.0170967 prot_G01548 [chloroplast] + 0.0118793 prot_G01577 [chloroplast] + 0.0109669 prot_G01615 [chloroplast] + 0.00330264 prot_G01630 [chloroplast] + 0.0112498 prot_G01666 [chloroplast] + 0.0033811 prot_G01706 [chloroplast] + 0.00150243 prot_P56781 [chloroplast] + 0.0025454 prot_P56782 [chloroplast] + 0.00239724 prot_P56790 [chloroplast] + 0.00163125 prot_P60129 [chloroplast] + 0.00139477 prot_P61839 [chloroplast] + 0.00161446 prot_P62095 [chloroplast] + 0.00152104 prot_P62100 [chloroplast] + 0.00138054 prot_P62109 [chloroplast] + 0.00172321 prot_P62113 [chloroplast] => O2, oxygen [chloroplast] + 4 H+, proton [thylakoidLumen] + 2 Plastoquinol-9 [chloroplast]
   Genes: ATIshikawa_CG10010 and ATIshikawa_CG10200 and ATIshikawa_CG10210 and ATIshikawa_CG11170 and ATIshikawa_CG11350 and ATIshikawa_CG11460 and ATIshikawa_1G15610 and ATIshikawa_1G42930 and ATIshikawa_1G60460 and ATIshikawa_1G71010 and ATIshikawa_2G14360 and ATIshikawa_2G29790 and ATIshikawa_3G30240 and ATIshikawa_4G28850 and ATIshikawa_5G64990 and AtCg00070 and AtCg00080 and AtCg00220 and AtCg00300 and AtCg00550 and AtCg00560 and AtCg00570 and AtCg00690 and AtCg00700

597. photosystem II (PSII_h_EXP_13), EC 1.10.3.9
   2 H2O, water [chloroplast] + 4 H+, proton [chloroplast] + 4 Photon [chloroplast] + 2 Plastoquinone-9 [chloroplast] + 0.00586738 prot_G00210 [chloroplast] + 0.00847227 prot_G00221 [chloroplast] + 0.0043989 prot_G00256 [chloroplast] + 0.00851752 prot_G00338 [chloroplast] + 0.00354605 prot_G00504 [chloroplast] + 0.00411388 prot_G00621 [chloroplast] + 0.00334461 prot_G00713 [chloroplast] + 0.00721216 prot_G01132 [chloroplast] + 0.0106338 prot_G01526 [chloroplast] + 0.0263364 prot_G01553 [chloroplast] + 0.0033811 prot_G01571 [chloroplast] + 0.0118793 prot_G01573 [chloroplast] + 0.00330264 prot_G01630 [chloroplast] + 0.0112498 prot_G01666 [chloroplast] + 0.0170967 prot_G01700 [chloroplast] + 0.00150243 prot_P56781 [chloroplast] + 0.0025454 prot_P56782 [chloroplast] + 0.00239724 prot_P56790 [chloroplast] + 0.00163125 prot_P60129 [chloroplast] + 0.00139477 prot_P61839 [chloroplast] + 0.00161446 prot_P62095 [chloroplast] + 0.00152104 prot_P62100 [chloroplast] + 0.00138054 prot_P62109 [chloroplast] + 0.00172321 prot_P62113 [chloroplast] => O2, oxygen [chloroplast] + 4 H+, proton [thylakoidLumen] + 2 Plastoquinol-9 [chloroplast]
   Genes: ATIshikawa_CG10200 and ATIshikawa_CG10250 and ATIshikawa_CG10790 and ATIshikawa_CG11170 and ATIshikawa_CG11180 and ATIshikawa_CG11470 and ATIshikawa_1G15610 and ATIshikawa_1G42930 and ATIshikawa_1G60460 and ATIshikawa_1G71010 and ATIshikawa_2G14360 and ATIshikawa_2G29790 and ATIshikawa_3G30240 and ATIshikawa_4G28850 and ATIshikawa_5G64990 and AtCg00070 and AtCg00080 and AtCg00220 and AtCg00300 and AtCg00550 and AtCg00560 and AtCg00570 and AtCg00690 and AtCg00700

598. photosystem II (PSII_h_EXP_130), EC 1.10.3.9
   2 H2O, water [chloroplast] + 4 H+, proton [chloroplast] + 4 Photon [chloroplast] + 2 Plastoquinone-9 [chloroplast] + 0.00586738 prot_G00210 [chloroplast] + 0.00847227 prot_G00221 [chloroplast] + 0.0043989 prot_G00256 [chloroplast] + 0.00851752 prot_G00338 [chloroplast] + 0.00354605 prot_G00504 [chloroplast] + 0.00411388 prot_G00621 [chloroplast] + 0.00334461 prot_G00713 [chloroplast] + 0.00721216 prot_G01132 [chloroplast] + 0.0106338 prot_G01526 [chloroplast] + 0.0033811 prot_G01571 [chloroplast] + 0.0118793 prot_G01577 [chloroplast] + 0.0109669 prot_G01615 [chloroplast] + 0.00330264 prot_G01630 [chloroplast] + 0.0170967 prot_G01661 [chloroplast] + 0.0112498 prot_G01666 [chloroplast] + 0.00150243 prot_P56781 [chloroplast] + 0.0025454 prot_P56782 [chloroplast] + 0.00239724 prot_P56790 [chloroplast] + 0.00163125 prot_P60129 [chloroplast] + 0.00139477 prot_P61839 [chloroplast] + 0.00161446 prot_P62095 [chloroplast] + 0.00152104 prot_P62100 [chloroplast] + 0.00138054 prot_P62109 [chloroplast] + 0.00172321 prot_P62113 [chloroplast] => O2, oxygen [chloroplast] + 4 H+, proton [thylakoidLumen] + 2 Plastoquinol-9 [chloroplast]
   Genes: ATIshikawa_CG10010 and ATIshikawa_CG10200 and ATIshikawa_CG10210 and ATIshikawa_CG11170 and ATIshikawa_CG11340 and ATIshikawa_CG11470 and ATIshikawa_1G15610 and ATIshikawa_1G42930 and ATIshikawa_1G60460 and ATIshikawa_1G71010 and ATIshikawa_2G14360 and ATIshikawa_2G29790 and ATIshikawa_3G30240 and ATIshikawa_4G28850 and ATIshikawa_5G64990 and AtCg00070 and AtCg00080 and AtCg00220 and AtCg00300 and AtCg00550 and AtCg00560 and AtCg00570 and AtCg00690 and AtCg00700

599. photosystem II (PSII_h_EXP_131), EC 1.10.3.9
   2 H2O, water [chloroplast] + 4 H+, proton [chloroplast] + 4 Photon [chloroplast] + 2 Plastoquinone-9 [chloroplast] + 0.00586738 prot_G00210 [chloroplast] + 0.00847227 prot_G00221 [chloroplast] + 0.0043989 prot_G00256 [chloroplast] + 0.00851752 prot_G00338 [chloroplast] + 0.00354605 prot_G00504 [chloroplast] + 0.00411388 prot_G00621 [chloroplast] + 0.00334461 prot_G00713 [chloroplast] + 0.00721216 prot_G01132 [chloroplast] + 0.0106338 prot_G01526 [chloroplast] + 0.0033811 prot_G01624 [chloroplast] + 0.00330264 prot_G01630 [chloroplast] + 0.0112498 prot_G01666 [chloroplast] + 0.0170967 prot_G01700 [chloroplast] + 0.0118793 prot_G01703 [chloroplast] + 0.0254697 prot_G01707 [chloroplast] + 0.00150243 prot_P56781 [chloroplast] + 0.0025454 prot_P56782 [chloroplast] + 0.00239724 prot_P56790 [chloroplast] + 0.00163125 prot_P60129 [chloroplast] + 0.00139477 prot_P61839 [chloroplast] + 0.00161446 prot_P62095 [chloroplast] + 0.00152104 prot_P62100 [chloroplast] + 0.00138054 prot_P62109 [chloroplast] + 0.00172321 prot_P62113 [chloroplast] => O2, oxygen [chloroplast] + 4 H+, proton [thylakoidLumen] + 2 Plastoquinol-9 [chloroplast]
   Genes: ATIshikawa_CG10140 and ATIshikawa_CG10200 and ATIshikawa_CG10510 and ATIshikawa_CG11170 and ATIshikawa_CG11180 and ATIshikawa_CG11190 and ATIshikawa_1G15610 and ATIshikawa_1G42930 and ATIshikawa_1G60460 and ATIshikawa_1G71010 and ATIshikawa_2G14360 and ATIshikawa_2G29790 and ATIshikawa_3G30240 and ATIshikawa_4G28850 and ATIshikawa_5G64990 and AtCg00070 and AtCg00080 and AtCg00220 and AtCg00300 and AtCg00550 and AtCg00560 and AtCg00570 and AtCg00690 and AtCg00700

600. photosystem II (PSII_h_EXP_132), EC 1.10.3.9
   2 H2O, water [chloroplast] + 4 H+, proton [chloroplast] + 4 Photon [chloroplast] + 2 Plastoquinone-9 [chloroplast] + 0.00586738 prot_G00210 [chloroplast] + 0.00847227 prot_G00221 [chloroplast] + 0.0043989 prot_G00256 [chloroplast] + 0.00851752 prot_G00338 [chloroplast] + 0.00354605 prot_G00504 [chloroplast] + 0.00411388 prot_G00621 [chloroplast] + 0.00334461 prot_G00713 [chloroplast] + 0.00721216 prot_G01132 [chloroplast] + 0.0106338 prot_G01526 [chloroplast] + 0.0118793 prot_G01577 [chloroplast] + 0.0033811 prot_G01624 [chloroplast] + 0.00330264 prot_G01630 [chloroplast] + 0.0254697 prot_G01643 [chloroplast] + 0.0112498 prot_G01666 [chloroplast] + 0.0170967 prot_G01700 [chloroplast] + 0.00150243 prot_P56781 [chloroplast] + 0.0025454 prot_P56782 [chloroplast] + 0.00239724 prot_P56790 [chloroplast] + 0.00163125 prot_P60129 [chloroplast] + 0.00139477 prot_P61839 [chloroplast] + 0.00161446 prot_P62095 [chloroplast] + 0.00152104 prot_P62100 [chloroplast] + 0.00138054 prot_P62109 [chloroplast] + 0.00172321 prot_P62113 [chloroplast] => O2, oxygen [chloroplast] + 4 H+, proton [thylakoidLumen] + 2 Plastoquinol-9 [chloroplast]
   Genes: ATIshikawa_CG10010 and ATIshikawa_CG10200 and ATIshikawa_CG10640 and ATIshikawa_CG11170 and ATIshikawa_CG11180 and ATIshikawa_CG11190 and ATIshikawa_1G15610 and ATIshikawa_1G42930 and ATIshikawa_1G60460 and ATIshikawa_1G71010 and ATIshikawa_2G14360 and ATIshikawa_2G29790 and ATIshikawa_3G30240 and ATIshikawa_4G28850 and ATIshikawa_5G64990 and AtCg00070 and AtCg00080 and AtCg00220 and AtCg00300 and AtCg00550 and AtCg00560 and AtCg00570 and AtCg00690 and AtCg00700

601. photosystem II (PSII_h_EXP_133), EC 1.10.3.9
   2 H2O, water [chloroplast] + 4 H+, proton [chloroplast] + 4 Photon [chloroplast] + 2 Plastoquinone-9 [chloroplast] + 0.00586738 prot_G00210 [chloroplast] + 0.00847227 prot_G00221 [chloroplast] + 0.0043989 prot_G00256 [chloroplast] + 0.00851752 prot_G00338 [chloroplast] + 0.00354605 prot_G00504 [chloroplast] + 0.00411388 prot_G00621 [chloroplast] + 0.00334461 prot_G00713 [chloroplast] + 0.00721216 prot_G01132 [chloroplast] + 0.0106338 prot_G01526 [chloroplast] + 0.0170967 prot_G01548 [chloroplast] + 0.0109669 prot_G01615 [chloroplast] + 0.0033811 prot_G01624 [chloroplast] + 0.00330264 prot_G01630 [chloroplast] + 0.0112498 prot_G01666 [chloroplast] + 0.0118793 prot_G01703 [chloroplast] + 0.00150243 prot_P56781 [chloroplast] + 0.0025454 prot_P56782 [chloroplast] + 0.00239724 prot_P56790 [chloroplast] + 0.00163125 prot_P60129 [chloroplast] + 0.00139477 prot_P61839 [chloroplast] + 0.00161446 prot_P62095 [chloroplast] + 0.00152104 prot_P62100 [chloroplast] + 0.00138054 prot_P62109 [chloroplast] + 0.00172321 prot_P62113 [chloroplast] => O2, oxygen [chloroplast] + 4 H+, proton [thylakoidLumen] + 2 Plastoquinol-9 [chloroplast]
   Genes: ATIshikawa_CG10140 and ATIshikawa_CG10200 and ATIshikawa_CG10210 and ATIshikawa_CG11170 and ATIshikawa_CG11190 and ATIshikawa_CG11460 and ATIshikawa_1G15610 and ATIshikawa_1G42930 and ATIshikawa_1G60460 and ATIshikawa_1G71010 and ATIshikawa_2G14360 and ATIshikawa_2G29790 and ATIshikawa_3G30240 and ATIshikawa_4G28850 and ATIshikawa_5G64990 and AtCg00070 and AtCg00080 and AtCg00220 and AtCg00300 and AtCg00550 and AtCg00560 and AtCg00570 and AtCg00690 and AtCg00700

602. photosystem II (PSII_h_EXP_134), EC 1.10.3.9
   2 H2O, water [chloroplast] + 4 H+, proton [chloroplast] + 4 Photon [chloroplast] + 2 Plastoquinone-9 [chloroplast] + 0.00586738 prot_G00210 [chloroplast] + 0.00847227 prot_G00221 [chloroplast] + 0.0043989 prot_G00256 [chloroplast] + 0.00851752 prot_G00338 [chloroplast] + 0.00354605 prot_G00504 [chloroplast] + 0.00411388 prot_G00621 [chloroplast] + 0.00334461 prot_G00713 [chloroplast] + 0.00721216 prot_G01132 [chloroplast] + 0.0106338 prot_G01526 [chloroplast] + 0.0033811 prot_G01571 [chloroplast] + 0.0109669 prot_G01615 [chloroplast] + 0.00330264 prot_G01630 [chloroplast] + 0.0112498 prot_G01666 [chloroplast] + 0.0170967 prot_G01700 [chloroplast] + 0.0118793 prot_G01703 [chloroplast] + 0.00150243 prot_P56781 [chloroplast] + 0.0025454 prot_P56782 [chloroplast] + 0.00239724 prot_P56790 [chloroplast] + 0.00163125 prot_P60129 [chloroplast] + 0.00139477 prot_P61839 [chloroplast] + 0.00161446 prot_P62095 [chloroplast] + 0.00152104 prot_P62100 [chloroplast] + 0.00138054 prot_P62109 [chloroplast] + 0.00172321 prot_P62113 [chloroplast] => O2, oxygen [chloroplast] + 4 H+, proton [thylakoidLumen] + 2 Plastoquinol-9 [chloroplast]
   Genes: ATIshikawa_CG10140 and ATIshikawa_CG10200 and ATIshikawa_CG10210 and ATIshikawa_CG11170 and ATIshikawa_CG11180 and ATIshikawa_CG11470 and ATIshikawa_1G15610 and ATIshikawa_1G42930 and ATIshikawa_1G60460 and ATIshikawa_1G71010 and ATIshikawa_2G14360 and ATIshikawa_2G29790 and ATIshikawa_3G30240 and ATIshikawa_4G28850 and ATIshikawa_5G64990 and AtCg00070 and AtCg00080 and AtCg00220 and AtCg00300 and AtCg00550 and AtCg00560 and AtCg00570 and AtCg00690 and AtCg00700

603. photosystem II (PSII_h_EXP_135), EC 1.10.3.9
   2 H2O, water [chloroplast] + 4 H+, proton [chloroplast] + 4 Photon [chloroplast] + 2 Plastoquinone-9 [chloroplast] + 0.00586738 prot_G00210 [chloroplast] + 0.00847227 prot_G00221 [chloroplast] + 0.0043989 prot_G00256 [chloroplast] + 0.00851752 prot_G00338 [chloroplast] + 0.00354605 prot_G00504 [chloroplast] + 0.00411388 prot_G00621 [chloroplast] + 0.00334461 prot_G00713 [chloroplast] + 0.00721216 prot_G01132 [chloroplast] + 0.0106338 prot_G01526 [chloroplast] + 0.0118793 prot_G01577 [chloroplast] + 0.0254697 prot_G01602 [chloroplast] + 0.00330264 prot_G01630 [chloroplast] + 0.0170967 prot_G01661 [chloroplast] + 0.0112498 prot_G01666 [chloroplast] + 0.0033811 prot_G01706 [chloroplast] + 0.00150243 prot_P56781 [chloroplast] + 0.0025454 prot_P56782 [chloroplast] + 0.00239724 prot_P56790 [chloroplast] + 0.00163125 prot_P60129 [chloroplast] + 0.00139477 prot_P61839 [chloroplast] + 0.00161446 prot_P62095 [chloroplast] + 0.00152104 prot_P62100 [chloroplast] + 0.00138054 prot_P62109 [chloroplast] + 0.00172321 prot_P62113 [chloroplast] => O2, oxygen [chloroplast] + 4 H+, proton [thylakoidLumen] + 2 Plastoquinol-9 [chloroplast]
   Genes: ATIshikawa_CG10010 and ATIshikawa_CG10200 and ATIshikawa_CG10300 and ATIshikawa_CG11170 and ATIshikawa_CG11340 and ATIshikawa_CG11350 and ATIshikawa_1G15610 and ATIshikawa_1G42930 and ATIshikawa_1G60460 and ATIshikawa_1G71010 and ATIshikawa_2G14360 and ATIshikawa_2G29790 and ATIshikawa_3G30240 and ATIshikawa_4G28850 and ATIshikawa_5G64990 and AtCg00070 and AtCg00080 and AtCg00220 and AtCg00300 and AtCg00550 and AtCg00560 and AtCg00570 and AtCg00690 and AtCg00700

604. photosystem II (PSII_h_EXP_136), EC 1.10.3.9
   2 H2O, water [chloroplast] + 4 H+, proton [chloroplast] + 4 Photon [chloroplast] + 2 Plastoquinone-9 [chloroplast] + 0.00586738 prot_G00210 [chloroplast] + 0.00847227 prot_G00221 [chloroplast] + 0.0043989 prot_G00256 [chloroplast] + 0.00851752 prot_G00338 [chloroplast] + 0.00354605 prot_G00504 [chloroplast] + 0.00411388 prot_G00621 [chloroplast] + 0.00334461 prot_G00713 [chloroplast] + 0.00721216 prot_G01132 [chloroplast] + 0.0106338 prot_G01526 [chloroplast] + 0.0118793 prot_G01573 [chloroplast] + 0.0109669 prot_G01615 [chloroplast] + 0.0033811 prot_G01624 [chloroplast] + 0.00330264 prot_G01630 [chloroplast] + 0.0170967 prot_G01661 [chloroplast] + 0.0112498 prot_G01666 [chloroplast] + 0.00150243 prot_P56781 [chloroplast] + 0.0025454 prot_P56782 [chloroplast] + 0.00239724 prot_P56790 [chloroplast] + 0.00163125 prot_P60129 [chloroplast] + 0.00139477 prot_P61839 [chloroplast] + 0.00161446 prot_P62095 [chloroplast] + 0.00152104 prot_P62100 [chloroplast] + 0.00138054 prot_P62109 [chloroplast] + 0.00172321 prot_P62113 [chloroplast] => O2, oxygen [chloroplast] + 4 H+, proton [thylakoidLumen] + 2 Plastoquinol-9 [chloroplast]
   Genes: ATIshikawa_CG10200 and ATIshikawa_CG10210 and ATIshikawa_CG10250 and ATIshikawa_CG11170 and ATIshikawa_CG11190 and ATIshikawa_CG11340 and ATIshikawa_1G15610 and ATIshikawa_1G42930 and ATIshikawa_1G60460 and ATIshikawa_1G71010 and ATIshikawa_2G14360 and ATIshikawa_2G29790 and ATIshikawa_3G30240 and ATIshikawa_4G28850 and ATIshikawa_5G64990 and AtCg00070 and AtCg00080 and AtCg00220 and AtCg00300 and AtCg00550 and AtCg00560 and AtCg00570 and AtCg00690 and AtCg00700

605. photosystem II (PSII_h_EXP_137), EC 1.10.3.9
   2 H2O, water [chloroplast] + 4 H+, proton [chloroplast] + 4 Photon [chloroplast] + 2 Plastoquinone-9 [chloroplast] + 0.00586738 prot_G00210 [chloroplast] + 0.00847227 prot_G00221 [chloroplast] + 0.0043989 prot_G00256 [chloroplast] + 0.00851752 prot_G00338 [chloroplast] + 0.00354605 prot_G00504 [chloroplast] + 0.00411388 prot_G00621 [chloroplast] + 0.00334461 prot_G00713 [chloroplast] + 0.00721216 prot_G01132 [chloroplast] + 0.0106338 prot_G01526 [chloroplast] + 0.0118793 prot_G01573 [chloroplast] + 0.0109669 prot_G01615 [chloroplast] + 0.00330264 prot_G01630 [chloroplast] + 0.0112498 prot_G01666 [chloroplast] + 0.0170967 prot_G01700 [chloroplast] + 0.0033811 prot_G01706 [chloroplast] + 0.00150243 prot_P56781 [chloroplast] + 0.0025454 prot_P56782 [chloroplast] + 0.00239724 prot_P56790 [chloroplast] + 0.00163125 prot_P60129 [chloroplast] + 0.00139477 prot_P61839 [chloroplast] + 0.00161446 prot_P62095 [chloroplast] + 0.00152104 prot_P62100 [chloroplast] + 0.00138054 prot_P62109 [chloroplast] + 0.00172321 prot_P62113 [chloroplast] => O2, oxygen [chloroplast] + 4 H+, proton [thylakoidLumen] + 2 Plastoquinol-9 [chloroplast]
   Genes: ATIshikawa_CG10200 and ATIshikawa_CG10210 and ATIshikawa_CG10250 and ATIshikawa_CG11170 and ATIshikawa_CG11180 and ATIshikawa_CG11350 and ATIshikawa_1G15610 and ATIshikawa_1G42930 and ATIshikawa_1G60460 and ATIshikawa_1G71010 and ATIshikawa_2G14360 and ATIshikawa_2G29790 and ATIshikawa_3G30240 and ATIshikawa_4G28850 and ATIshikawa_5G64990 and AtCg00070 and AtCg00080 and AtCg00220 and AtCg00300 and AtCg00550 and AtCg00560 and AtCg00570 and AtCg00690 and AtCg00700

606. photosystem II (PSII_h_EXP_138), EC 1.10.3.9
   2 H2O, water [chloroplast] + 4 H+, proton [chloroplast] + 4 Photon [chloroplast] + 2 Plastoquinone-9 [chloroplast] + 0.00586738 prot_G00210 [chloroplast] + 0.00847227 prot_G00221 [chloroplast] + 0.0043989 prot_G00256 [chloroplast] + 0.00851752 prot_G00338 [chloroplast] + 0.00354605 prot_G00504 [chloroplast] + 0.00411388 prot_G00621 [chloroplast] + 0.00334461 prot_G00713 [chloroplast] + 0.00721216 prot_G01132 [chloroplast] + 0.0106338 prot_G01526 [chloroplast] + 0.0118793 prot_G01577 [chloroplast] + 0.0033811 prot_G01624 [chloroplast] + 0.00330264 prot_G01630 [chloroplast] + 0.0254391 prot_G01638 [chloroplast] + 0.0170967 prot_G01661 [chloroplast] + 0.0112498 prot_G01666 [chloroplast] + 0.00150243 prot_P56781 [chloroplast] + 0.0025454 prot_P56782 [chloroplast] + 0.00239724 prot_P56790 [chloroplast] + 0.00163125 prot_P60129 [chloroplast] + 0.00139477 prot_P61839 [chloroplast] + 0.00161446 prot_P62095 [chloroplast] + 0.00152104 prot_P62100 [chloroplast] + 0.00138054 prot_P62109 [chloroplast] + 0.00172321 prot_P62113 [chloroplast] => O2, oxygen [chloroplast] + 4 H+, proton [thylakoidLumen] + 2 Plastoquinol-9 [chloroplast]
   Genes: ATIshikawa_CG10010 and ATIshikawa_CG10200 and ATIshikawa_CG10440 and ATIshikawa_CG11170 and ATIshikawa_CG11190 and ATIshikawa_CG11340 and ATIshikawa_1G15610 and ATIshikawa_1G42930 and ATIshikawa_1G60460 and ATIshikawa_1G71010 and ATIshikawa_2G14360 and ATIshikawa_2G29790 and ATIshikawa_3G30240 and ATIshikawa_4G28850 and ATIshikawa_5G64990 and AtCg00070 and AtCg00080 and AtCg00220 and AtCg00300 and AtCg00550 and AtCg00560 and AtCg00570 and AtCg00690 and AtCg00700

607. photosystem II (PSII_h_EXP_139), EC 1.10.3.9
   2 H2O, water [chloroplast] + 4 H+, proton [chloroplast] + 4 Photon [chloroplast] + 2 Plastoquinone-9 [chloroplast] + 0.00586738 prot_G00210 [chloroplast] + 0.00847227 prot_G00221 [chloroplast] + 0.0043989 prot_G00256 [chloroplast] + 0.00851752 prot_G00338 [chloroplast] + 0.00354605 prot_G00504 [chloroplast] + 0.00411388 prot_G00621 [chloroplast] + 0.00334461 prot_G00713 [chloroplast] + 0.00721216 prot_G01132 [chloroplast] + 0.0106338 prot_G01526 [chloroplast] + 0.0118793 prot_G01577 [chloroplast] + 0.00330264 prot_G01630 [chloroplast] + 0.0254391 prot_G01638 [chloroplast] + 0.0112498 prot_G01666 [chloroplast] + 0.0170967 prot_G01700 [chloroplast] + 0.0033811 prot_G01706 [chloroplast] + 0.00150243 prot_P56781 [chloroplast] + 0.0025454 prot_P56782 [chloroplast] + 0.00239724 prot_P56790 [chloroplast] + 0.00163125 prot_P60129 [chloroplast] + 0.00139477 prot_P61839 [chloroplast] + 0.00161446 prot_P62095 [chloroplast] + 0.00152104 prot_P62100 [chloroplast] + 0.00138054 prot_P62109 [chloroplast] + 0.00172321 prot_P62113 [chloroplast] => O2, oxygen [chloroplast] + 4 H+, proton [thylakoidLumen] + 2 Plastoquinol-9 [chloroplast]
   Genes: ATIshikawa_CG10010 and ATIshikawa_CG10200 and ATIshikawa_CG10440 and ATIshikawa_CG11170 and ATIshikawa_CG11180 and ATIshikawa_CG11350 and ATIshikawa_1G15610 and ATIshikawa_1G42930 and ATIshikawa_1G60460 and ATIshikawa_1G71010 and ATIshikawa_2G14360 and ATIshikawa_2G29790 and ATIshikawa_3G30240 and ATIshikawa_4G28850 and ATIshikawa_5G64990 and AtCg00070 and AtCg00080 and AtCg00220 and AtCg00300 and AtCg00550 and AtCg00560 and AtCg00570 and AtCg00690 and AtCg00700

608. photosystem II (PSII_h_EXP_14), EC 1.10.3.9
   2 H2O, water [chloroplast] + 4 H+, proton [chloroplast] + 4 Photon [chloroplast] + 2 Plastoquinone-9 [chloroplast] + 0.00586738 prot_G00210 [chloroplast] + 0.00847227 prot_G00221 [chloroplast] + 0.0043989 prot_G00256 [chloroplast] + 0.00851752 prot_G00338 [chloroplast] + 0.00354605 prot_G00504 [chloroplast] + 0.00411388 prot_G00621 [chloroplast] + 0.00334461 prot_G00713 [chloroplast] + 0.00721216 prot_G01132 [chloroplast] + 0.0106338 prot_G01526 [chloroplast] + 0.0170967 prot_G01548 [chloroplast] + 0.0033811 prot_G01571 [chloroplast] + 0.0118793 prot_G01573 [chloroplast] + 0.00330264 prot_G01630 [chloroplast] + 0.0112498 prot_G01666 [chloroplast] + 0.0254697 prot_G01707 [chloroplast] + 0.00150243 prot_P56781 [chloroplast] + 0.0025454 prot_P56782 [chloroplast] + 0.00239724 prot_P56790 [chloroplast] + 0.00163125 prot_P60129 [chloroplast] + 0.00139477 prot_P61839 [chloroplast] + 0.00161446 prot_P62095 [chloroplast] + 0.00152104 prot_P62100 [chloroplast] + 0.00138054 prot_P62109 [chloroplast] + 0.00172321 prot_P62113 [chloroplast] => O2, oxygen [chloroplast] + 4 H+, proton [thylakoidLumen] + 2 Plastoquinol-9 [chloroplast]
   Genes: ATIshikawa_CG10200 and ATIshikawa_CG10250 and ATIshikawa_CG10510 and ATIshikawa_CG11170 and ATIshikawa_CG11460 and ATIshikawa_CG11470 and ATIshikawa_1G15610 and ATIshikawa_1G42930 and ATIshikawa_1G60460 and ATIshikawa_1G71010 and ATIshikawa_2G14360 and ATIshikawa_2G29790 and ATIshikawa_3G30240 and ATIshikawa_4G28850 and ATIshikawa_5G64990 and AtCg00070 and AtCg00080 and AtCg00220 and AtCg00300 and AtCg00550 and AtCg00560 and AtCg00570 and AtCg00690 and AtCg00700

609. photosystem II (PSII_h_EXP_140), EC 1.10.3.9
   2 H2O, water [chloroplast] + 4 H+, proton [chloroplast] + 4 Photon [chloroplast] + 2 Plastoquinone-9 [chloroplast] + 0.00586738 prot_G00210 [chloroplast] + 0.00847227 prot_G00221 [chloroplast] + 0.0043989 prot_G00256 [chloroplast] + 0.00851752 prot_G00338 [chloroplast] + 0.00354605 prot_G00504 [chloroplast] + 0.00411388 prot_G00621 [chloroplast] + 0.00334461 prot_G00713 [chloroplast] + 0.00721216 prot_G01132 [chloroplast] + 0.0106338 prot_G01526 [chloroplast] + 0.0254697 prot_G01602 [chloroplast] + 0.0033811 prot_G01624 [chloroplast] + 0.00330264 prot_G01630 [chloroplast] + 0.0170967 prot_G01661 [chloroplast] + 0.0112498 prot_G01666 [chloroplast] + 0.0118793 prot_G01703 [chloroplast] + 0.00150243 prot_P56781 [chloroplast] + 0.0025454 prot_P56782 [chloroplast] + 0.00239724 prot_P56790 [chloroplast] + 0.00163125 prot_P60129 [chloroplast] + 0.00139477 prot_P61839 [chloroplast] + 0.00161446 prot_P62095 [chloroplast] + 0.00152104 prot_P62100 [chloroplast] + 0.00138054 prot_P62109 [chloroplast] + 0.00172321 prot_P62113 [chloroplast] => O2, oxygen [chloroplast] + 4 H+, proton [thylakoidLumen] + 2 Plastoquinol-9 [chloroplast]
   Genes: ATIshikawa_CG10140 and ATIshikawa_CG10200 and ATIshikawa_CG10300 and ATIshikawa_CG11170 and ATIshikawa_CG11190 and ATIshikawa_CG11340 and ATIshikawa_1G15610 and ATIshikawa_1G42930 and ATIshikawa_1G60460 and ATIshikawa_1G71010 and ATIshikawa_2G14360 and ATIshikawa_2G29790 and ATIshikawa_3G30240 and ATIshikawa_4G28850 and ATIshikawa_5G64990 and AtCg00070 and AtCg00080 and AtCg00220 and AtCg00300 and AtCg00550 and AtCg00560 and AtCg00570 and AtCg00690 and AtCg00700

610. photosystem II (PSII_h_EXP_141), EC 1.10.3.9
   2 H2O, water [chloroplast] + 4 H+, proton [chloroplast] + 4 Photon [chloroplast] + 2 Plastoquinone-9 [chloroplast] + 0.00586738 prot_G00210 [chloroplast] + 0.00847227 prot_G00221 [chloroplast] + 0.0043989 prot_G00256 [chloroplast] + 0.00851752 prot_G00338 [chloroplast] + 0.00354605 prot_G00504 [chloroplast] + 0.00411388 prot_G00621 [chloroplast] + 0.00334461 prot_G00713 [chloroplast] + 0.00721216 prot_G01132 [chloroplast] + 0.0106338 prot_G01526 [chloroplast] + 0.0254697 prot_G01602 [chloroplast] + 0.00330264 prot_G01630 [chloroplast] + 0.0112498 prot_G01666 [chloroplast] + 0.0170967 prot_G01700 [chloroplast] + 0.0118793 prot_G01703 [chloroplast] + 0.0033811 prot_G01706 [chloroplast] + 0.00150243 prot_P56781 [chloroplast] + 0.0025454 prot_P56782 [chloroplast] + 0.00239724 prot_P56790 [chloroplast] + 0.00163125 prot_P60129 [chloroplast] + 0.00139477 prot_P61839 [chloroplast] + 0.00161446 prot_P62095 [chloroplast] + 0.00152104 prot_P62100 [chloroplast] + 0.00138054 prot_P62109 [chloroplast] + 0.00172321 prot_P62113 [chloroplast] => O2, oxygen [chloroplast] + 4 H+, proton [thylakoidLumen] + 2 Plastoquinol-9 [chloroplast]
   Genes: ATIshikawa_CG10140 and ATIshikawa_CG10200 and ATIshikawa_CG10300 and ATIshikawa_CG11170 and ATIshikawa_CG11180 and ATIshikawa_CG11350 and ATIshikawa_1G15610 and ATIshikawa_1G42930 and ATIshikawa_1G60460 and ATIshikawa_1G71010 and ATIshikawa_2G14360 and ATIshikawa_2G29790 and ATIshikawa_3G30240 and ATIshikawa_4G28850 and ATIshikawa_5G64990 and AtCg00070 and AtCg00080 and AtCg00220 and AtCg00300 and AtCg00550 and AtCg00560 and AtCg00570 and AtCg00690 and AtCg00700

611. photosystem II (PSII_h_EXP_142), EC 1.10.3.9
   2 H2O, water [chloroplast] + 4 H+, proton [chloroplast] + 4 Photon [chloroplast] + 2 Plastoquinone-9 [chloroplast] + 0.00586738 prot_G00210 [chloroplast] + 0.00847227 prot_G00221 [chloroplast] + 0.0043989 prot_G00256 [chloroplast] + 0.00851752 prot_G00338 [chloroplast] + 0.00354605 prot_G00504 [chloroplast] + 0.00411388 prot_G00621 [chloroplast] + 0.00334461 prot_G00713 [chloroplast] + 0.00721216 prot_G01132 [chloroplast] + 0.0106338 prot_G01526 [chloroplast] + 0.0170967 prot_G01548 [chloroplast] + 0.0118793 prot_G01577 [chloroplast] + 0.0254697 prot_G01602 [chloroplast] + 0.0033811 prot_G01624 [chloroplast] + 0.00330264 prot_G01630 [chloroplast] + 0.0112498 prot_G01666 [chloroplast] + 0.00150243 prot_P56781 [chloroplast] + 0.0025454 prot_P56782 [chloroplast] + 0.00239724 prot_P56790 [chloroplast] + 0.00163125 prot_P60129 [chloroplast] + 0.00139477 prot_P61839 [chloroplast] + 0.00161446 prot_P62095 [chloroplast] + 0.00152104 prot_P62100 [chloroplast] + 0.00138054 prot_P62109 [chloroplast] + 0.00172321 prot_P62113 [chloroplast] => O2, oxygen [chloroplast] + 4 H+, proton [thylakoidLumen] + 2 Plastoquinol-9 [chloroplast]
   Genes: ATIshikawa_CG10010 and ATIshikawa_CG10200 and ATIshikawa_CG10300 and ATIshikawa_CG11170 and ATIshikawa_CG11190 and ATIshikawa_CG11460 and ATIshikawa_1G15610 and ATIshikawa_1G42930 and ATIshikawa_1G60460 and ATIshikawa_1G71010 and ATIshikawa_2G14360 and ATIshikawa_2G29790 and ATIshikawa_3G30240 and ATIshikawa_4G28850 and ATIshikawa_5G64990 and AtCg00070 and AtCg00080 and AtCg00220 and AtCg00300 and AtCg00550 and AtCg00560 and AtCg00570 and AtCg00690 and AtCg00700

612. photosystem II (PSII_h_EXP_143), EC 1.10.3.9
   2 H2O, water [chloroplast] + 4 H+, proton [chloroplast] + 4 Photon [chloroplast] + 2 Plastoquinone-9 [chloroplast] + 0.00586738 prot_G00210 [chloroplast] + 0.00847227 prot_G00221 [chloroplast] + 0.0043989 prot_G00256 [chloroplast] + 0.00851752 prot_G00338 [chloroplast] + 0.00354605 prot_G00504 [chloroplast] + 0.00411388 prot_G00621 [chloroplast] + 0.00334461 prot_G00713 [chloroplast] + 0.00721216 prot_G01132 [chloroplast] + 0.0106338 prot_G01526 [chloroplast] + 0.0033811 prot_G01571 [chloroplast] + 0.0118793 prot_G01577 [chloroplast] + 0.0254697 prot_G01602 [chloroplast] + 0.00330264 prot_G01630 [chloroplast] + 0.0112498 prot_G01666 [chloroplast] + 0.0170967 prot_G01700 [chloroplast] + 0.00150243 prot_P56781 [chloroplast] + 0.0025454 prot_P56782 [chloroplast] + 0.00239724 prot_P56790 [chloroplast] + 0.00163125 prot_P60129 [chloroplast] + 0.00139477 prot_P61839 [chloroplast] + 0.00161446 prot_P62095 [chloroplast] + 0.00152104 prot_P62100 [chloroplast] + 0.00138054 prot_P62109 [chloroplast] + 0.00172321 prot_P62113 [chloroplast] => O2, oxygen [chloroplast] + 4 H+, proton [thylakoidLumen] + 2 Plastoquinol-9 [chloroplast]
   Genes: ATIshikawa_CG10010 and ATIshikawa_CG10200 and ATIshikawa_CG10300 and ATIshikawa_CG11170 and ATIshikawa_CG11180 and ATIshikawa_CG11470 and ATIshikawa_1G15610 and ATIshikawa_1G42930 and ATIshikawa_1G60460 and ATIshikawa_1G71010 and ATIshikawa_2G14360 and ATIshikawa_2G29790 and ATIshikawa_3G30240 and ATIshikawa_4G28850 and ATIshikawa_5G64990 and AtCg00070 and AtCg00080 and AtCg00220 and AtCg00300 and AtCg00550 and AtCg00560 and AtCg00570 and AtCg00690 and AtCg00700